Amino acids and related molecules in Fusobacterium periodonticum 2 1 31
Subsystem of EMBL GEMs Fusobacterium periodonticum 2 1 31, a genome-scale metabolic model of Fusobacterium periodonticum 2 1 31. It holds 8 reactions and 5 genes.
The model file names no subsystems; reactions are grouped by the subsystem or pathway that their identifiers have in BiGG, VMH, KEGG or MetaCyc, so a group may be only a fragment of its pathway.

- (R)-2,3-Dihydroxy-3-methylpentanoate => H2O + R 2 Oxo 3 methylpentanoate in the cytosol. Dihydroxy acid dehydratase  2 3 dihydroxy 3 methylpentanoate, encoded by WP_005965170.1.
- H2O + L-Isoleucine + NAD+ <=> H+ + NADH + Ammonium + R 2 Oxo 3 methylpentanoate in the cytosol. Isoleucine dehydrogenase (EC 1.4.1.20, 1.4.1.9), no gene assigned.
- Reduced glutathione + H2O <=> Cys-Gly + L-Glutamate in the extracellular space. Gamma glutamyltransferase (EC 3.4.19, 3.4.19.13), encoded by WP_005966866.1.
- H2O + 4-Imidazolone-5-propanoate => N-Formimidoyl-L-glutamate in the cytosol. Imidazolonepropionase (EC 3.5.2, 3.5.2.7), encoded by WP_008793690.1.
- O-Succinyl-L-homoserine + Methanethiol => H+ + L-Methionine + Succinate in the cytosol. O succinylhomoserine lyase  methanethiol (EC 4.2.99.9), no gene assigned.
- Hydrogen peroxide + L-Methionine => H2O + L methionine R oxide in the cytosol. L methionine R oxide  H2O2, encoded by WP_008794643.1.
- Reduced thioredoxin + L methionine R oxide => H2O + L-Methionine + Oxidized thioredoxin in the cytosol. L methionine R oxide reductase  trdrd, encoded by WP_008794643.1.
- L-Cysteine + H2O => H+ + Hydrogen sulfide + Ammonium + Pyruvate in the cytosol. Tryptophanase  L cysteine (EC 4.4.1.1, 4.4.1.28, 4.4.1.8), encoded by WP_008794241.1.

Genes: WP_005965170.1, WP_005966866.1, WP_008793690.1, WP_008794643.1, WP_008794241.1